A KEGG organism pathway
Organism: Thermoactinomyces vulgaris (Prokaryotes > Bacteria > Bacilli > Thermoactinomyces)
Genes are placed on KEGG's reference pathway by orthology. The organism may not use every step.

## Reactions
- Sulfate => Adenylyl sulfate. ATP + Sulfate <=> Diphosphate + Adenylyl sulfate (R00529, EC 2.7.7.4). Catalysed by sulfate adenylyltransferase: sat (AB849_007530).
- 3'-Phosphoadenylyl sulfate => Sulfite. Thioredoxin + 3'-Phosphoadenylyl sulfate <=> Thioredoxin disulfide + Sulfite + Adenosine 3',5'-bisphosphate (R02021, EC 1.8.4.8). Catalysed by phosphoadenosine phosphosulfate reductase: AB849_007525.
- Hydrogen sulfide => L-Cysteine. O-Acetyl-L-serine + Hydrogen sulfide <=> L-Cysteine + Acetate (R00897, EC 2.5.1.47). Catalysed by cysteine synthase: cysK (AB849_004235), cysK (AB849_009370).

The pathway described above: Sulfur cycle - Thermoactinomyces vulgaris
KEGG pathway tvu01320
Class: Pathway map

Sulfur is one of the six most common chemical elements CHNOPS that constitute living organisms. This map shows a biogeochemical cycle of sulfur compounds and how different microorganisms are responsible for chemical transformations under different environments including atmospheric, hydrospheric and lithospheric environments. Details of chemical reactions and responsible enzymes are shown in map00920 for Sulfur metabolism. Here chemical transformations are represented by KEGG modules, including sulfur reduction from elemental sulfur to hydrogen sulfide by sulfur-reducing bacteria and archaea, sulfide oxidation from hydrogen sulfide to elemental sulfur by sulfur-oxidizing phototrophs, sulfur oxidataion from thiosulfate to sulfate by sulfur-oxidizing chemotrophs, dissimilatory sulfate reduction by sulfate-reducing bacteria and archaea, and assimilatory sulfate reduction by both prokaryotes and eukaryotes excluding animals.

## Modules complete in this genome
- Cysteine biosynthesis, serine => cysteine (M00021)
